Methionine and cysteine metabolism in Streptococcus pneumoniae Hungary19A 6
Subsystem of AGORA2 Streptococcus pneumoniae Hungary19A 6, a genome-scale metabolic model of Streptococcus pneumoniae Hungary19A 6, version 2.01. It holds 20 reactions and 22 genes.

reaction | equation | compartment | EC | gene rule | PMID
5MTHCYST: Methyltransferase | 5 Methyltetrahydropteroyltri L glutamate + S-Adenosyl-L-homocysteine + H+ <-> S-Adenosyl-L-methionine + Tetrahydropteroyltri L glutamate | cytosol | 2.1.1.- | SPH_RS03325 | -
AHCYSNS_r: S-adenosylhomocysteine nucleosidase reversible | S-Adenosyl-L-homocysteine + H2O <-> Adenine + S-Ribosyl-L-homocysteine | cytosol | 3.2.2.9 | SPH_RS05290 and SPH_RS05290 | -
RHCCE: S-ribosylhomocysteine cleavage enzyme | S-Ribosyl-L-homocysteine -> 4,5-dihydroxy-2,3-pentanedione + L-homocysteine | cytosol | 4.4.1.21 | SPH_RS02180 | -
AHSERL3: O-Acetyl-L-homoserine acetate-lyase | O-Acetyl-L-homoserine + Reduced thioredoxin + thiosulfate(2-) <-> Acetate + H+ + L-homocysteine + Sulfite + Oxidized thioredoxin | cytosol | 2.5.1.49 | SPH_RS06450 or SPH_RS12635 | -
CYSS3r: cysteine synthase (Thiosulfate) | O-Acetyl-L-serine + Reduced thioredoxin + thiosulfate(2-) <-> Acetate + L-cysteine + H+ + Sulfite + Oxidized thioredoxin | cytosol | 2.5.1.47 | SPH_RS11780 | -
CYSDS: Cysteine Desulfhydrase | L-cysteine + H2O -> Hydrogen sulfide + Ammonium + Pyruvate | cytosol | 4.4.1.1 | SPH_RS03730 | -
AHSERL2: O-acetylhomoserine (thiol)-lyase | O-Acetyl-L-homoserine + Hydrogen sulfide -> Acetate + H+ + L-homocysteine | cytosol | 2.5.1.49 | 487214.5.1335.peg or 487214.5.1336.peg | -
CYSTS: Cystathionine Beta-Synthase | L-homocysteine + L-serine -> L-cystathionine + H2O | cytosol | 4.2.1.22 | 487214.5.2382_5.peg | -
CYSTL: cystathionine b-lyase | L-cystathionine + H2O -> L-homocysteine + Ammonium + Pyruvate | cytosol | 4.4.1.8 | 487214.5.776_18.peg | -
MTHPTGHM: 5 methyltetrahydropteroyltriglutamate homocysteine S methyltransferase | 5 Methyltetrahydropteroyltri L glutamate + L-homocysteine -> L-methionine + Tetrahydropteroyltri L glutamate | cytosol | 2.1.1.14 | 487214.5.687_18.peg | -
METAT: Methionine Adenosyltransferase | ATP + H2O + L-methionine -> S-Adenosyl-L-methionine + phosphate + Diphosphate | cytosol | 2.5.1.6 | SPH_RS04160 | -
METSOXR1r: L-methionine-S-oxide reductase, reversible | L-Methionine Sulfoxide + Reduced thioredoxin <-> H2O + L-methionine + Oxidized thioredoxin | cytosol | 1.8.4.13, 1.8.4.14 | SPH_RS03665 or SPH_RS07200 | -
SHSL1r: O-succinylhomoserine lyase reversible | L-cysteine + O-Succinyl-L-homoserine <-> L-cystathionine + H+ + Succinate | cytosol | 4.2.99.9 | SPH_RS07935 | -
CYSS: cysteine synthase | O-Acetyl-L-serine + Hydrogen sulfide -> Acetate + L-cysteine + H+ | cytosol | 2.5.1.47 | 487214.5.2382_5.peg | -
METB1: O-Acetyl-L-homoserine succinate-lyase (adding cysteine) | O-Acetyl-L-homoserine + L-cysteine -> Acetate + L-cystathionine + H+ | cytosol | 2.5.1.48 | 487214.5.1640.peg | -
SHSL2: O-succinylhomoserine lyase (H2S), irreversible | Hydrogen sulfide + O-Succinyl-L-homoserine -> H+ + L-homocysteine + Succinate | cytosol | 4.2.99.9 | SPH_RS12635 or SPH_RS06450 | -
HSST: homoserine O-succinyltransferase | L-homoserine + Succinyl-CoA -> CoA + O-Succinyl-L-homoserine | cytosol | 2.3.1.46 | 487214.5.1693.peg | -
SHSL4: O-succinylhomoserine lyase (elimination) | H2O + O-Succinyl-L-homoserine -> 2-Oxobutanoate + H+ + Ammonium + Succinate | cytosol | - | SPH_RS07935 | -
SERATi: Serine acetyltransferase (EC 2.3.1.30) | Acetyl-CoA + L-serine -> O-Acetyl-L-serine + CoA | cytosol | 2.3.1.30 | 487214.5.2258_3.peg or 487214.5.690_1.peg | -
r0060: L-Serine Ammonia-Lyase Ec:4.3.1.17 | L-serine -> Ammonium + Pyruvate | cytosol | 4.3.1.17 | SPH_RS00985 and SPH_RS00990 | -

Genes: SPH_RS03325, SPH_RS05290, 487214.5.1335.peg, 487214.5.1336.peg, SPH_RS06450, SPH_RS12635, SPH_RS03730, 487214.5.2382_5.peg, SPH_RS11780, 487214.5.776_18.peg, 487214.5.1693.peg, SPH_RS04160, 487214.5.1640.peg, SPH_RS03665, SPH_RS07200, 487214.5.687_18.peg, SPH_RS02180, 487214.5.2258_3.peg, 487214.5.690_1.peg, SPH_RS07935, SPH_RS00985, SPH_RS00990